# Cardiolipin Biosynthesis CL(i-12:0/i-16:0/i-21:0/i-19:0) (SMP0052637, PW053545)

Organism: Homo sapiens
Category: Disease

## Description
Cardiolipin (CL) is an important component of the inner mitochondrial membrane where it constitutes about 20% of the total lipid composition. It is essential for the optimal function of numerous enzymes that are involved in mitochondrial energy metabolism. (Wikipedia) Cardiolipin biosynthesis occurs mainly in the mitochondria, but there also exists an alternative synthesis route for CDP-diacylglycerol that takes place in the endoplasmic reticulum. This second route may supplement this pathway. All membrane-localized enzymes are coloured dark green in the image. First, dihydroxyacetone phosphate (or glycerone phosphate) from glycolysis is used by the cytosolic enzyme glycerol-3-phosphate dehydrogenase [NAD(+)] to synthesize sn-glycerol 3-phosphate. Second, the mitochondrial outer membrane enzyme glycerol-3-phosphate acyltransferase esterifies an acyl-group to the sn-1 position of sn-glycerol 3-phosphate to form 1-acyl-sn-glycerol 3-phosphate (lysophosphatidic acid or LPA). Third, the enzyme 1-acyl-sn-glycerol-3-phosphate acyltransferase converts LPA into phosphatidic acid (PA or 1,2-diacyl-sn-glycerol 3-phosphate) by esterifying an acyl-group to the sn-2 position of the glycerol backbone. PA is then transferred to the inner mitochondrial membrane to continue cardiolipin synthesis. Fourth, magnesium-dependent phosphatidate cytidylyltransferase catalyzes the conversion of PA into CDP-diacylglycerol. Fifth, CDP-diacylglycerol--glycerol-3-phosphate 3-phosphatidyltransferase synthesizes phosphatidylglycerophosphate (PGP). Sixth, phosphatidylglycerophosphatase and protein-tyrosine phosphatase dephosphorylates PGP to form phosphatidylglycerol (PG). Last, cardiolipin synthase catalyzes the synthesis of cardiolipin by transferring a phosphatidyl group from a second CDP-diacylglycerol to PG. It requires a divalent metal cation cofactor. Newly synthesized cardiolipins undergo remodeling, a process carried out by the enzyme tafazzin. A mutated tafazzin gene disrupts this post-synthetic remodeling and causes Barth syndrome (BTHS), an X-linked human disease (PMID: 16973164). BTHS patients seem to lack acyl specificity and consequently, many potential cardiolipin species can exist (PMID: 16226238).

## Reactions and transport
1. NADH + Dihydroxyacetone phosphate + Hydrogen Ion => NAD + Glycerol 3-phosphate; catalysed by Glycerol-3-phosphate dehydrogenase [NAD(+)], cytoplasmic (GPD1)
2. Isododecanoyl-CoA + Glycerol 3-phosphate => Coenzyme A + LPA(i-12:0/0:0); catalysed by Glycerol-3-phosphate acyltransferase 1, mitochondrial (GPAM)
3. LPA(i-12:0/0:0) + Isohexadecanoyl-CoA => Coenzyme A + PA(i-12:0/i-16:0); catalysed by 1-acyl-sn-glycerol-3-phosphate acyltransferase epsilon (AGPAT5)
4. Cytidine triphosphate + PA(i-12:0/i-16:0) => CDP-DG(i-12:0/i-16:0) + Pyrophosphate; catalysed by Phosphatidate cytidylyltransferase 2 (CDS2); EC 2.7.7.41
5. CDP-DG(i-12:0/i-16:0) + Glycerol 3-phosphate => Cytidine monophosphate + PGP(i-12:0/i-16:0); catalysed by CDP-diacylglycerol--glycerol-3-phosphate 3-phosphatidyltransferase, mitochondrial (PGS1); EC 2.7.8.5
6. Water + PGP(i-12:0/i-16:0) => PG(i-12:0/i-16:0) + Phosphate; catalysed by Phosphatidylglycerophosphatase and protein-tyrosine phosphatase 1 (PTPMT1)
7. PG(i-12:0/i-16:0) + CDP-DG(i-21:0/i-19:0) => Cytidine monophosphate + CL(i-12:0/i-16:0/i-21:0/i-19:0); catalysed by Cardiolipin synthase (CRLS1)

## Linked pathways
Glycolysis via Dihydroxyacetone phosphate

## Proteins
Phosphatidate cytidylyltransferase 2 (CDS2, O95674); Cardiolipin synthase (CRLS1, Q9UJA2); CDP-diacylglycerol--glycerol-3-phosphate 3-phosphatidyltransferase, mitochondrial (PGS1, Q32NB8); Glycerol-3-phosphate acyltransferase 1, mitochondrial (GPAM, Q9HCL2); Glycerol-3-phosphate dehydrogenase [NAD(+)], cytoplasmic (GPD1, P21695); Phosphatidylglycerophosphatase and protein-tyrosine phosphatase 1 (PTPMT1, Q8WUK0); 1-acyl-sn-glycerol-3-phosphate acyltransferase epsilon (AGPAT5, Q9NUQ2)

## Metabolites
CDP-DG(i-12:0/i-16:0); CDP-DG(i-21:0/i-19:0); CL(i-12:0/i-16:0/i-21:0/i-19:0); Coenzyme A; Cytidine monophosphate; Cytidine triphosphate; Dihydroxyacetone phosphate; Glycerol 3-phosphate; Hydrogen Ion; Isododecanoyl-CoA; Isohexadecanoyl-CoA; LPA(i-12:0/0:0); NAD; NADH; PA(i-12:0/i-16:0); PG(i-12:0/i-16:0); PGP(i-12:0/i-16:0); Phosphate; Pyrophosphate; Water

## References
PMID 16678169, PMID 21173190, PMID 22409430, PMID 18238778, PMID 16460752, PMID 24549054, PMID 7772607, PMID 14702039, PMID 17974005